A KEGG organism pathway
Organism: Streptococcus pneumoniae 70585 (serotype 5) (Prokaryotes > Bacteria > Bacilli > Streptococcus)
Genes are placed on KEGG's reference pathway by orthology. The organism may not use every step.

Reaction sequence 1:
Step 1: Acetyl-[acyl-carrier protein] + Malonyl-[acyl-carrier protein] => Acetoacetyl-[acp]. Acetyl-[acyl-carrier protein] + Malonyl-[acyl-carrier protein] <=> Acetoacetyl-[acp] + CO2 + Acyl-carrier protein (R04355, EC 2.3.1.179). Catalysed by 3-oxoacyl-[acyl-carrier-protein] synthase II: fabF (SP70585_0493).
Step 2: Acetoacetyl-[acp] <=> (3R)-3-Hydroxybutanoyl-[acyl-carrier protein]. (3R)-3-Hydroxybutanoyl-[acyl-carrier protein] + NADP+ <=> Acetoacetyl-[acp] + NADPH + H+ (R04533, EC 1.1.1.100). Catalysed by 3-oxoacyl-[acyl-carrier protein] reductase: SP70585_0837, fabG (SP70585_0492).
Step 3: (3R)-3-Hydroxybutanoyl-[acyl-carrier protein] <=> But-2-enoyl-[acyl-carrier protein]. (3R)-3-Hydroxybutanoyl-[acyl-carrier protein] <=> But-2-enoyl-[acyl-carrier protein] + H2O (R04428, EC 4.2.1.59). Catalysed by 3-hydroxyacyl-[acyl-carrier-protein] dehydratase: fabZ (SP70585_0495).
Step 4: But-2-enoyl-[acyl-carrier protein] <=> Butyryl-[acp]. Butyryl-[acp] + NAD+ <=> But-2-enoyl-[acyl-carrier protein] + NADH + H+ (R04429, EC 1.3.1.9). Catalysed by enoyl-[acyl-carrier protein] reductase II: SP70585_0490.
Step 5: Butyryl-[acp] + Malonyl-[acyl-carrier protein] => 3-Oxohexanoyl-[acp]. Butyryl-[acp] + Malonyl-[acyl-carrier protein] <=> 3-Oxohexanoyl-[acp] + CO2 + Acyl-carrier protein (R04952, EC 2.3.1.179). Catalysed by 3-oxoacyl-[acyl-carrier-protein] synthase II: fabF.
Step 6: 3-Oxohexanoyl-[acp] <=> (3R)-3-Hydroxyhexanoyl-[acyl-carrier protein]. (3R)-3-Hydroxyhexanoyl-[acyl-carrier protein] + NADP+ <=> 3-Oxohexanoyl-[acp] + NADPH + H+ (R04953, EC 1.1.1.100). Catalysed by 3-oxoacyl-[acyl-carrier protein] reductase: SP70585_0837, fabG.
Step 7: (3R)-3-Hydroxyhexanoyl-[acyl-carrier protein] <=> trans-Hex-2-enoyl-[acp]. (3R)-3-Hydroxyhexanoyl-[acyl-carrier protein] <=> trans-Hex-2-enoyl-[acp] + H2O (R04954, EC 4.2.1.59). Catalysed by 3-hydroxyacyl-[acyl-carrier-protein] dehydratase: fabZ.
Step 8: trans-Hex-2-enoyl-[acp] <=> Hexanoyl-[acp]. Hexanoyl-[acp] + NAD+ <=> trans-Hex-2-enoyl-[acp] + NADH + H+ (R04955, EC 1.3.1.9). Catalysed by enoyl-[acyl-carrier protein] reductase II: SP70585_0490.
Step 9: Hexanoyl-[acp] + Malonyl-[acyl-carrier protein] => 3-Oxooctanoyl-[acp]. Hexanoyl-[acp] + Malonyl-[acyl-carrier protein] <=> 3-Oxooctanoyl-[acp] + CO2 + Acyl-carrier protein (R04957, EC 2.3.1.179). Catalysed by 3-oxoacyl-[acyl-carrier-protein] synthase II: fabF.
Step 10: 3-Oxooctanoyl-[acp] <=> (3R)-3-Hydroxyoctanoyl-[acyl-carrier protein]. (3R)-3-Hydroxyoctanoyl-[acyl-carrier protein] + NADP+ <=> 3-Oxooctanoyl-[acp] + NADPH + H+ (R04536, EC 1.1.1.100). Catalysed by 3-oxoacyl-[acyl-carrier protein] reductase: SP70585_0837, fabG.
Step 11: (3R)-3-Hydroxyoctanoyl-[acyl-carrier protein] <=> trans-Oct-2-enoyl-[acp]. (3R)-3-Hydroxyoctanoyl-[acyl-carrier protein] <=> trans-Oct-2-enoyl-[acp] + H2O (R04537, EC 4.2.1.59). Catalysed by 3-hydroxyacyl-[acyl-carrier-protein] dehydratase: fabZ.
Step 12: trans-Oct-2-enoyl-[acp] <=> Octanoyl-[acp]. Octanoyl-[acp] + NAD+ <=> trans-Oct-2-enoyl-[acp] + NADH + H+ (R04958, EC 1.3.1.9). Catalysed by enoyl-[acyl-carrier protein] reductase II: SP70585_0490.
Step 13: Octanoyl-[acp] + Malonyl-[acyl-carrier protein] => 3-Oxodecanoyl-[acp]. Octanoyl-[acp] + Malonyl-[acyl-carrier protein] <=> 3-Oxodecanoyl-[acp] + CO2 + Acyl-carrier protein (R04960, EC 2.3.1.179). Catalysed by 3-oxoacyl-[acyl-carrier-protein] synthase II: fabF.
Step 14: 3-Oxodecanoyl-[acp] <=> (3R)-3-Hydroxydecanoyl-[acyl-carrier protein]. (3R)-3-Hydroxydecanoyl-[acyl-carrier protein] + NADP+ <=> 3-Oxodecanoyl-[acp] + NADPH (R04534, EC 1.1.1.100). Catalysed by 3-oxoacyl-[acyl-carrier protein] reductase: SP70585_0837, fabG.
Step 15: (3R)-3-Hydroxydecanoyl-[acyl-carrier protein] <=> trans-Dec-2-enoyl-[acp]. (3R)-3-Hydroxydecanoyl-[acyl-carrier protein] <=> trans-Dec-2-enoyl-[acp] + H2O (R04535, EC 4.2.1.59). Catalysed by 3-hydroxyacyl-[acyl-carrier-protein] dehydratase: fabZ.
Step 16: trans-Dec-2-enoyl-[acp] <=> Decanoyl-[acp]. Decanoyl-[acp] + NAD+ <=> trans-Dec-2-enoyl-[acp] + NADH + H+ (R04961, EC 1.3.1.9). Catalysed by enoyl-[acyl-carrier protein] reductase II: SP70585_0490.
Step 17: Decanoyl-[acp] + Malonyl-[acyl-carrier protein] => 3-Oxododecanoyl-[acp]. Decanoyl-[acp] + Malonyl-[acyl-carrier protein] <=> 3-Oxododecanoyl-[acp] + CO2 + Acyl-carrier protein (R04963, EC 2.3.1.179). Catalysed by 3-oxoacyl-[acyl-carrier-protein] synthase II: fabF.
Step 18: 3-Oxododecanoyl-[acp] <=> (3R)-3-Hydroxydodecanoyl-[acyl-carrier protein]. (3R)-3-Hydroxydodecanoyl-[acyl-carrier protein] + NADP+ <=> 3-Oxododecanoyl-[acp] + NADPH + H+ (R04964, EC 1.1.1.100). Catalysed by 3-oxoacyl-[acyl-carrier protein] reductase: SP70585_0837, fabG.
Step 19: (3R)-3-Hydroxydodecanoyl-[acyl-carrier protein] <=> trans-Dodec-2-enoyl-[acp]. (3R)-3-Hydroxydodecanoyl-[acyl-carrier protein] <=> trans-Dodec-2-enoyl-[acp] + H2O (R04965, EC 4.2.1.59). Catalysed by 3-hydroxyacyl-[acyl-carrier-protein] dehydratase: fabZ.
Step 20: trans-Dodec-2-enoyl-[acp] <=> Dodecanoyl-[acyl-carrier protein]. Dodecanoyl-[acyl-carrier protein] + NAD+ <=> trans-Dodec-2-enoyl-[acp] + NADH + H+ (R04724, EC 1.3.1.9). Catalysed by enoyl-[acyl-carrier protein] reductase II: SP70585_0490.
Step 21: Dodecanoyl-[acyl-carrier protein] + Malonyl-[acyl-carrier protein] => 3-Oxotetradecanoyl-[acp]. Dodecanoyl-[acyl-carrier protein] + Malonyl-[acyl-carrier protein] <=> 3-Oxotetradecanoyl-[acp] + CO2 + Acyl-carrier protein (R04726, EC 2.3.1.179). Catalysed by 3-oxoacyl-[acyl-carrier-protein] synthase II: fabF.
Step 22: 3-Oxotetradecanoyl-[acp] <=> (3R)-3-Hydroxytetradecanoyl-[acyl-carrier protein]. (3R)-3-Hydroxytetradecanoyl-[acyl-carrier protein] + NADP+ <=> 3-Oxotetradecanoyl-[acp] + NADPH + H+ (R04566, EC 1.1.1.100). Catalysed by 3-oxoacyl-[acyl-carrier protein] reductase: SP70585_0837, fabG.
Step 23: (3R)-3-Hydroxytetradecanoyl-[acyl-carrier protein] <=> trans-Tetradec-2-enoyl-[acp]. (3R)-3-Hydroxytetradecanoyl-[acyl-carrier protein] <=> trans-Tetradec-2-enoyl-[acp] + H2O (R04568, EC 4.2.1.59). Catalysed by 3-hydroxyacyl-[acyl-carrier-protein] dehydratase: fabZ.
Step 24: trans-Tetradec-2-enoyl-[acp] <=> Tetradecanoyl-[acp]. Tetradecanoyl-[acp] + NAD+ <=> trans-Tetradec-2-enoyl-[acp] + NADH + H+ (R04966, EC 1.3.1.9). Catalysed by enoyl-[acyl-carrier protein] reductase II: SP70585_0490.
Step 25: Tetradecanoyl-[acp] + Malonyl-[acyl-carrier protein] => 3-Oxohexadecanoyl-[acp]. Tetradecanoyl-[acp] + Malonyl-[acyl-carrier protein] <=> 3-Oxohexadecanoyl-[acp] + CO2 + Acyl-carrier protein (R04968, EC 2.3.1.179). Catalysed by 3-oxoacyl-[acyl-carrier-protein] synthase II: fabF.
Step 26: 3-Oxohexadecanoyl-[acp] <=> (3R)-3-Hydroxypalmitoyl-[acyl-carrier protein]. (3R)-3-Hydroxypalmitoyl-[acyl-carrier protein] + NADP+ <=> 3-Oxohexadecanoyl-[acp] + NADPH + H+ (R04543, EC 1.1.1.100). Catalysed by 3-oxoacyl-[acyl-carrier protein] reductase: SP70585_0837, fabG.
Step 27: (3R)-3-Hydroxypalmitoyl-[acyl-carrier protein] <=> trans-Hexadec-2-enoyl-[acp]. (3R)-3-Hydroxypalmitoyl-[acyl-carrier protein] <=> trans-Hexadec-2-enoyl-[acp] + H2O (R04544, EC 4.2.1.59). Catalysed by 3-hydroxyacyl-[acyl-carrier-protein] dehydratase: fabZ.
Step 28: trans-Hexadec-2-enoyl-[acp] <=> Hexadecanoyl-[acp]. Hexadecanoyl-[acp] + NAD+ <=> trans-Hexadec-2-enoyl-[acp] + NADH + H+ (R04969, EC 1.3.1.9). Catalysed by enoyl-[acyl-carrier protein] reductase II: SP70585_0490.

Reaction sequence 2 (genes listed for only part of it):
Step 1: Acetyl-CoA <=> Malonyl-CoA. ATP + Acetyl-CoA + HCO3- <=> ADP + Orthophosphate + Malonyl-CoA (R00742, EC 6.4.1.2). Catalysed by acetyl-CoA carboxylase, biotin carboxylase subunit: accC (SP70585_0496); acetyl-CoA carboxylase carboxyl transferase subunit alpha: accA (SP70585_0498); acetyl-CoA carboxylase carboxyl transferase subunit beta: accD (SP70585_0497); acetyl-CoA carboxylase biotin carboxyl carrier protein: accB (SP70585_0494).
Step 2: Malonyl-CoA => Malonyl-[acyl-carrier protein]. Malonyl-CoA + Acyl-carrier protein <=> CoA + Malonyl-[acyl-carrier protein] (R01626, EC 2.3.1.39). Catalysed by [acyl-carrier-protein] S-malonyltransferase: fabD (SP70585_0491).
Step 3: From the substrate of step 1: Acetyl-CoA => Acetyl-[acyl-carrier protein]. Reaction R01624. No gene is listed for this step.
Step 4: Acetyl-[acyl-carrier protein] + Malonyl-[acyl-carrier protein] => Acetoacetyl-[acp]. Reaction R04355 (fabF), as in step 1 of reaction sequence 1.
  Alternative to steps 3-4: Acetyl-CoA + Malonyl-[acyl-carrier protein] => Acetoacetyl-[acp]. Acetyl-CoA + Malonyl-[acyl-carrier protein] <=> Acetoacetyl-[acp] + CoA + CO2 (R10707, EC 2.3.1.180). Catalysed by 3-oxoacyl-[acyl-carrier-protein] synthase III: SP70585_0488.

Further reactions:
  Acyl-[acyl-carrier protein] + Malonyl-[acyl-carrier protein] => 3-Oxoacyl-[acyl-carrier protein]. Acyl-[acyl-carrier protein] + Malonyl-[acyl-carrier protein] <=> 3-Oxoacyl-[acyl-carrier protein] + CO2 + Acyl-carrier protein (R02768, EC 2.3.1.179). Catalysed by 3-oxoacyl-[acyl-carrier-protein] synthase II: fabF.
  3-Oxoacyl-[acyl-carrier protein] <=> (3R)-3-Hydroxyacyl-[acyl-carrier protein]. (3R)-3-Hydroxyacyl-[acyl-carrier protein] + NADP+ <=> 3-Oxoacyl-[acyl-carrier protein] + NADPH + H+ (R02767, EC 1.1.1.100). Catalysed by 3-oxoacyl-[acyl-carrier protein] reductase: SP70585_0837, fabG.
  (3R)-3-Hydroxyacyl-[acyl-carrier protein] <=> trans-2,3-Dehydroacyl-[acyl-carrier protein]. (3R)-3-Hydroxyacyl-[acyl-carrier protein] <=> trans-2,3-Dehydroacyl-[acyl-carrier protein] + H2O (R10208, EC 4.2.1.59). Catalysed by 3-hydroxyacyl-[acyl-carrier-protein] dehydratase: fabZ.
  trans-2,3-Dehydroacyl-[acyl-carrier protein] <=> Acyl-[acyl-carrier protein]. Acyl-[acyl-carrier protein] + NAD+ <=> trans-2,3-Dehydroacyl-[acyl-carrier protein] + NADH + H+ (R01403, EC 1.3.1.9). Catalysed by enoyl-[acyl-carrier protein] reductase II: SP70585_0490.
  Hexadecanoyl-[acp] + Malonyl-[acyl-carrier protein] => 3-Oxostearoyl-[acp]. Hexadecanoyl-[acp] + Malonyl-[acyl-carrier protein] <=> 3-Oxostearoyl-[acp] + Acyl-carrier protein + CO2 (R07762, EC 2.3.1.179). Catalysed by 3-oxoacyl-[acyl-carrier-protein] synthase II: fabF.
  3-Oxostearoyl-[acp] <=> (3R)-3-Hydroxyoctadecanoyl-[acyl-carrier protein]. 3-Oxostearoyl-[acp] + NADPH + H+ <=> (3R)-3-Hydroxyoctadecanoyl-[acyl-carrier protein] + NADP+ (R07763, EC 1.1.1.100). Catalysed by 3-oxoacyl-[acyl-carrier protein] reductase: SP70585_0837, fabG.
  (3R)-3-Hydroxyoctadecanoyl-[acyl-carrier protein] <=> (2E)-Octadecenoyl-[acp]. (3R)-3-Hydroxyoctadecanoyl-[acyl-carrier protein] <=> (2E)-Octadecenoyl-[acp] + H2O (R07764, EC 2.3.1.-, 4.2.1.-). Catalysed by 3-hydroxyacyl-[acyl-carrier-protein] dehydratase: fabZ.
  (2E)-Octadecenoyl-[acp] <=> Octadecanoyl-[acyl-carrier protein]. (2E)-Octadecenoyl-[acp] + NADH + H+ <=> Octadecanoyl-[acyl-carrier protein] + NAD+ (R07765, EC 1.3.1.9). Catalysed by enoyl-[acyl-carrier protein] reductase II: SP70585_0490.
  trans-Dec-2-enoyl-[acp] <=> cis-Dec-3-enoyl-[acp] (R07639, EC 5.3.3.14). Catalysed by trans-2-decenoyl-[acyl-carrier protein] isomerase: SP70585_0486.

Other genes on the map:
  SP70585_0098: conserved domain protein [K02078]
  SP70585_0489: conserved domain protein [K02078]

This pathway is Fatty acid biosynthesis - Streptococcus pneumoniae 70585 (serotype 5).
KEGG pathway snm00061
Class: Metabolism > Lipid metabolism

Modules complete in this genome:
  Fatty acid biosynthesis, initiation (M00082)
  Fatty acid biosynthesis, elongation (M00083)
